seleno-amino acid biosynthesis (plants) in Treponema bryantii NK4A124
Subsystem of Treponema_bryantii_NK4A124_[TrebryNK4A124_FD]-draft (thh32/MiMiC2), a genome-scale metabolic model of Treponema bryantii NK4A124. It holds 15 reactions and 7 genes.

- Acetyl-CoA + L-Serine => CoA + O-Acetyl-L-serine in the cytosol. acetyl-CoA:L-serine O-acetyltransferase (EC 2.3.1.30), encoded by scaffold00004_222636_223391.
- O-Acetyl-L-serine + H2S => Acetate + L-Cysteine in the cytosol. O3-acetyl-L-serine:hydrogen-sulfide 2-amino-2-carboxyethyltransferase (EC 2.5.1.47), no gene assigned.
- O-Acetyl-L-serine + H2S2O3 <=> H+ + Acetate + S-sulfocysteine in the cytosol. O3-Acetyl-L-serine acetate-lyase (adding hydrogen sulfide) (EC 2.5.1.48), encoded by scaffold00004_261147_259885 or scaffold00008_64523_63450.
- O-Acetyl-L-serine + Selenide <=> H+ + Acetate + L-Selenocysteine in the cytosol. cysteine synthase (Selenide) (EC 2.5.1.47), no gene assigned.
- H2O + L-Cysteine => H+ + Pyruvate + NH3 + H2S in the cytosol. L-Cysteine hydrogen-sulfide-lyase (deaminating; pyruvate-forming) (EC 4.4.1.1, 4.2.1.15), encoded by scaffold00004_261144_259882 or scaffold00008_64523_63450 or scaffold00008_61038_59866.
- H2O + L-Cystine <=> Pyruvate + NH3 + Thiocysteine in the cytosol. L-Cystine L-Cysteine-lyase (deaminating) (EC 4.4.1.1, 4.2.1.15), encoded by scaffold00004_261144_259882 or scaffold00008_64523_63450 or scaffold00008_61038_59866.
- O-Acetyl-L-serine + Selenide => H+ + Acetate + Selenocysteine in the cytosol. O3-Acetyl-L-serine acetate-lyase (adding hydrogen sulfide) (EC 2.5.1.47), no gene assigned.
- O-Acetyl-L-serine + H2S2O3 + trdrd => H+ + Acetate + L-Cysteine + Sulfite + trdox in the cytosol. O3-acetyl-L-serine:thiosulfate 2-amino-2-carboxyethyltransferase (reducing, L-cysteine-forming) (EC 2.5.1.49), encoded by scaffold00004_261147_259885 or scaffold00008_64523_63450.
- H2O + Cystathionine => Pyruvate + NH3 + Homocysteine in the cytosol. Cystathionine L-homocysteine-lyase (deaminating) (EC 4.4.1.13, 4.4.1.6, 4.4.1.8), encoded by scaffold00008_61038_59866.
- Homocysteine + 5-Methyltetrahydropteroyltri-L-glutamate => L-Methionine + Tetrahydropteroyltri-L-glutamate in the cytosol. 5-Methyltetrahydropteroyltri-L-glutamate:L-homocysteine S-methyltransferase (EC 2.1.1.14), encoded by scaffold00012_89554_91122.
- 5-Methyltetrahydropteroyltri-L-glutamate + Selenohomocysteine <=> Tetrahydropteroyltri-L-glutamate + Selenomethionine in the cytosol. 5-methyltetrahydropteroyltri-L-glutamate:L-selenohomocysteine Se-methyltransferase (EC 2.1.1.14), encoded by scaffold00004_400_2943 or scaffold00012_89554_91122.
- H2O + Selenocystathionine => Pyruvate + NH3 + Selenohomocysteine in the cytosol. Selenocystathionine L-homocysteine-lyase (deaminating) (EC 4.4.1.13, 4.4.1.6, 4.4.1.8), encoded by scaffold00008_61038_59866.
- H+ + H2O + S-Alkyl-L-cysteine => Pyruvate + NH3 + Alkyl thiol in the cytosol. S-Alkyl-L-cysteine alkylthiol-lyase (deaminating) (EC 4.4.1.13, 4.4.1.6, 4.4.1.8), encoded by scaffold00008_61038_59866.
- H+ + H2O + S-Aryl-L-cysteine => Pyruvate + NH3 + RSH in the cytosol. RS-CH2-CH(NH3+)COO- thiol-lyase (deaminating) (EC 4.4.1.13, 4.4.1.6, 4.4.1.8), encoded by scaffold00008_61038_59866.
- H2O + (2R)-2-azaniumyl-4-{[(2R)-2-azaniumyl-2-carboxylatoethyl]sulfanyl}butanoate => Pyruvate + NH3 + Homocysteine in the cytosol. L-cystathionine L-homocysteine-lyase (deaminating; pyruvate-forming) (EC 4.4.1.13, 4.4.1.6, 4.4.1.8), encoded by scaffold00008_61038_59866.